# Cardiolipin Biosynthesis CL(14:1(9Z)/15:1(9Z)/15:1(9Z)/22:0) (SMP0010072, PW010930)

Organism: Saccharomyces cerevisiae
Category: Metabolite Pathway / Metabolic

## Description
The biosynthesis of cardiolipin (CL) begins in the endoplasmic reticulum. Glycerone phosphate interacts with an NADPH resulting in the release of NADP and glycerol 3-phosphate. Glycerol 3-phosphate reacts with glycerol-3-phosphate O-acyltransferase resulting in the release of 1-acyl-sn-glycerol 3-phosphate (lysophosphatidic acid or LysoPA). The resulting compound reacts with an acyl-CoA via lysophosphatidate acyltransferase, resulting in the release of a phosphatidic acid (PA or 1,2-diacyl-sn-glycerol 3-phosphate). Phosphatidic acid is transported to the mitochondrial outer membrane. Once in, it gets transported into the mitochondrial inner membrane. The phosphatidic acid reacts with cytidine triphosphate through a phosphatidate cytidyltransferase resulting in the release of a CDP-diacylglycerol (CDP-DG). The resulting compound reacts with a glycerol 3-phosphate through a CDP-diacylglycerol-glycerol-3-phosphate 3-phosphatidyltransferase resulting in the release of cytidine monophosphate and phosphatidylglycerophosphate (PGP). PGP reacts with phosphatidylglycerophosphatase GEP4 resulting in the release of phosphatidylglycerol (PG). PG reacts with a CDP-DG through a cardiolipin synthase resulting in the release of CL and cytidine monophosphate. Cardiolipin remodelling begins with the removal of an acyl chain to form 1-monolysocardiolipin (1-MLCL) via the lipase Cld1p. This is followed by the enzyme Taz1p transferring an acyl chain from a phospholipid (e.g. phosphatidylcholine) to reform cardiolipin.

## Proteins
Glycerol-3-phosphate O-acyltransferase 2 (GPT2, P36148); Glycerol-3-phosphate O-acyltransferase 1 (SCT1, P32784); acyl-CoA:lyso-phospholipid acyltransferase (ALE1, Q08548); Probable 1-acyl-sn-glycerol-3-phosphate acyltransferase (SLC1, P33333); Lipase 4 (TGL4, P36165); Lysophosphatidic acid:oleoyl-CoA acyltransferase 1 (LOA1, Q06508); Lipase 5 (TGL5, Q12043); CDP-diacylglycerol--glycerol-3-phosphate 3-phosphatidyltransferase (PGS1, P25578); Phosphatidate cytidylyltransferase, mitochondrial (TAM41, P53230); Phosphatidylglycerophosphatase GEP4, mitochondrial (GEP4, P38812); Protein UPS1, mitochondrial (UPS1, Q05776); Mitochondrial distribution and morphology protein 34 (MDM34, P53083); Phosphatidate cytidylyltransferase (CDS1, P38221); Mitochondrial distribution and morphology protein 35 (MDM35, O60200); Maintenance of mitochondrial morphology protein 1 (MMM1, P41800); Mitochondrial distribution and morphology protein 10 (MDM10, P18409); Mitochondrial distribution and morphology protein 12 (MDM12, Q92328); Cardiolipin synthase (CMP-forming) (CRD1, Q07560); lipase Cldp1 (CENPK1137D_3078, N1P9W4); transacylase Taz1p (CENPK1137D_1833, N1NWI7)

## Metabolites
(2E)-Hexadecenoyl-CoA; 1-MLCL(0:0/16:0/16:0/16:0); 1-palmitoylglycerol 3-phosphate; 2-MLCL(16:0/16:0/16:0/0:0); CDP-DG(14:1(9Z)/15:1(9Z)); CDP-DG(15:1(9Z)/22:0); CL(14:1(9Z)/15:1(9Z)/15:1(9Z)/22:0); Coenzyme A; Cytidine monophosphate; Cytidine triphosphate; Glycerol 3-phosphate; Glycerone phosphate; Hydrogen Ion; NADP; NADPH; PA(14:1(9Z)/15:1(9Z)); PG(16:0/16:0); PGP(16:0/16:0); Palmityl-CoA; Phosphate; Pyrophosphate; Water

## Reactions and transport
1. Hydrogen Ion + Glycerone phosphate + NADPH => NADP + Glycerol 3-phosphate
2. (2E)-Hexadecenoyl-CoA + Glycerol 3-phosphate => Coenzyme A + 1-palmitoylglycerol 3-phosphate; catalyst: Glycerol-3-phosphate O-acyltransferase (GPT2, SCT1)
3. Palmityl-CoA + 1-palmitoylglycerol 3-phosphate => Coenzyme A + PA(14:1(9Z)/15:1(9Z)); catalyst: oleoyl-CoA: lysophosphatidate acyltransferase (LOA1, ALE1, TGL4, SLC1, TGL5)
4. Transport: PA(14:1(9Z)/15:1(9Z)) [Mitochondrial Outer Membrane] => PA(14:1(9Z)/15:1(9Z)) [Inner Membrane]; transporter: Ups1/Mdm35p heterodimer (UPS1, MDM35)
5. Transport: PA(14:1(9Z)/15:1(9Z)) [Endoplasmic Reticulum] => PA(14:1(9Z)/15:1(9Z)) [Mitochondrial Outer Membrane]; transporter: ERMES COMPLEX (MMM1, MDM12, MDM10, MDM34)
6. Cytidine triphosphate + PA(14:1(9Z)/15:1(9Z)) + Hydrogen Ion => Pyrophosphate + CDP-DG(14:1(9Z)/15:1(9Z)); catalyst: Phosphatidate cytidylyltransferase (CDS1, TAM41); EC 2.7.7.41
7. Glycerol 3-phosphate + CDP-DG(14:1(9Z)/15:1(9Z)) => Cytidine monophosphate + PGP(16:0/16:0) + Hydrogen Ion; catalyst: CDP-diacylglycerol--glycerol-3-phosphate 3-phosphatidyltransferase (PGS1); EC 2.7.8.5
8. Water + PGP(16:0/16:0) => PG(16:0/16:0) + Phosphate; catalyst: Phosphatidylglycerophosphatase GEP4, mitochondrial (GEP4); EC 3.1.3.27
9. PG(16:0/16:0) + CDP-DG(15:1(9Z)/22:0) => Cytidine monophosphate + CL(14:1(9Z)/15:1(9Z)/15:1(9Z)/22:0) + Hydrogen Ion; catalyst: Cardiolipin synthase (CMP-forming) (CRD1); EC 2.7.8.41
10. CL(14:1(9Z)/15:1(9Z)/15:1(9Z)/22:0) => CL(14:1(9Z)/15:1(9Z)/15:1(9Z)/22:0) (the change is not specified)
11. CL(14:1(9Z)/15:1(9Z)/15:1(9Z)/22:0) => 1-MLCL(0:0/16:0/16:0/16:0); catalyst: lipase Cldp1 (CENPK1137D_3078)
12. 1-MLCL(0:0/16:0/16:0/16:0) => 2-MLCL(16:0/16:0/16:0/0:0)
13. 2-MLCL(16:0/16:0/16:0/0:0) => 2-MLCL(16:0/16:0/16:0/0:0) (the change is not specified)
14. 2-MLCL(16:0/16:0/16:0/0:0) => CL(14:1(9Z)/15:1(9Z)/15:1(9Z)/22:0); catalyst: transacylase Taz1p (CENPK1137D_1833)

## References
PMID 8196651, PMID 7961476, PMID 15210723, PMID 7476212, PMID 8789261, PMID 9169874, PMID 11544256, PMID 8196765, PMID 24374639, PMID 7608137, PMID 1332308, PMID 8972579, PMID 820316